Exchange and demand reactions in Cloacibacterium normanense
Subsystem of 237258.0 (lanl/friendlyNets), a genome-scale metabolic model of Cloacibacterium normanense. It holds 60 reactions.

Boundary reactions, extracellular space, both ways: H+; Adenosine; Pb; Deoxyuridine; PPi; Cd2+; Cbl; Inosine; L-Glutamate; Na+; Cytidine; Ca2+; Cu2+; Thymidine; NH3; K+; Nicotinamide ribonucleotide; Glycerol; Phosphate; Deoxyadenosine; Uridine; Deoxycytidine; L-Aspartate; Deoxyguanosine; Deoxyinosine; Fe2+; Zn2+; Mn2+; Co2+; Guanosine; Cl-; Hg2+; Mg; Vitamin B12; Adenine; Calomide; Oxalate; Formate; H2O; fe3; O2; CO2.

Boundary reactions, cytosol, leaves the system: Biomass; glycogen(n-1); S-Adenosyl-4-methylthio-2-oxobutanoate.

Boundary reactions, extracellular space, enters the system: Thiamin; Spermidine; Maltohexaose; Tetrathionate; GSH; Putrescine; 8-Amino-7-oxononanoate; Heme; Dephospho-CoA; L-Arginine; Palmitate; 1,2-Diacyl-sn-glycerol dioctadecanoyl; L-Cystine; Ala-Ala.

Boundary reactions, extracellular space, leaves the system: 7-8-Diaminononanoate.